SRR9222373.asm1 (Gibbons-Lab/2021_microbiome_course_data): Lipid Metabolism
Organism: an organism or community that the file does not name
4 reactions and 1 gene.
The model file names no subsystems; reactions are grouped by the subsystem or pathway that their identifiers have in BiGG, VMH, KEGG or MetaCyc, so a group may be only a fragment of its pathway.

1. 3-Methyl-2-oxopentanoate:lipoamide oxidoreductase(decarboxylating and acceptor-2-methylpropanoylating) (3M2OPLOXRD), EC 1.2.4.4
   (S)-3-Methyl-2-oxopentanoate + H+ + Lipoamide → S-(2-Methylbutanoyl)-dihydrolipoamide + CO2  (cytosol)

2. S-2-methylbutanoyl-CoA enzyme N6-dihydrolipoyllysine (BKDC1)
   S-(2-Methylbutanoyl)-dihydrolipoamide + CoA ⇌ 2-Methylbutanoyl-CoA + Dihydrolipoamide  (cytosol)

3. Transport by Glut-5 Transporter into Extracellular Space (GLCRt1)
   D-Glucarate [extracellular space] ⇌ D-Glucarate [cytosol]

4. NAD diphosphatase, peroxisomal (NADDPp_1)
   H2O + NAD+ ⇌ AMP + NMN + 2 H+  (cytosol)
   Genes: k141_27_147